# Cardiolipin Biosynthesis CL(18:0/18:2(9Z,12Z)/20:1(13Z)/20:1(13Z)) (SMP0081427, PW082443)

Organism: Arabidopsis thaliana
Category: Metabolic

## Summary
Cardiolipin (CL) is an important component of the inner mitochondrial membrane, and it is essential for the optimal function of numerous enzymes that are involved in mitochondrial energy metabolism (Wikipedia). Cardiolipin biosynthesis occurs mainly in the mitochondria. All membrane-localized enzymes are coloured dark green in the image. First, dihydroxyacetone phosphate (or glycerone phosphate) from glycolysis is used by the chloroplastic enzyme glycerol-3-phosphate dehydrogenase [NAD(+)] to synthesize sn-glycerol 3-phosphate. Second, the mitochondrial enzyme glycerol-3-phosphate acyltransferase esterifies an acyl-group to the sn-1 position of sn-glycerol 3-phosphate to form 1-acyl-sn-glycerol 3-phosphate (lysophosphatidic acid or LPA). Third, the enzyme 1-acyl-sn-glycerol-3-phosphate acyltransferase converts LPA into phosphatidic acid (PA or 1,2-diacyl-sn-glycerol 3-phosphate) by esterifying an acyl-group to the sn-2 position of the glycerol backbone. PA is then transferred to the inner mitochondrial membrane to continue cardiolipin synthesis. Fourth, magnesium-dependent phosphatidate cytidylyltransferase catalyzes the conversion of PA into CDP-diacylglycerol. Fifth, CDP-diacylglycerol--glycerol-3-phosphate 3-phosphatidyltransferase synthesizes phosphatidylglycerophosphate (PGP). Sixth, phosphatidylglycerophosphatase and protein-tyrosine phosphatase dephosphorylates PGP to form phosphatidylglycerol (PG). Last, cardiolipin synthase catalyzes the synthesis of cardiolipin by transferring a phosphatidyl group from a second CDP-diacylglycerol to PG. It requires a divalent metal cation cofactor.

## Reactions and transport
1. NADH + Dihydroxyacetone phosphate + Hydrogen Ion => NAD + Glycerol 3-phosphate; catalysed by Glycerol-3-phosphate dehydrogenase [NAD(+)], chloroplastic (DHAPRD)
2. Stearoyl-CoA + Glycerol 3-phosphate => Coenzyme A + LPA(18:0/0:0); catalysed by glycerol-3-phosphate acyltransferase 1 (GPAT1)
3. Linoleoyl-CoA + LPA(18:0/0:0) => Coenzyme A + PA(18:0/18:2(9Z,12Z)); catalysed by 1-acyl-sn-glycerol-3-phosphate acyltransferase 3 (LPAT3)
4. Transport: PA(18:0/18:2(9Z,12Z)) [Mitochondrial Outer Membrane] => PA(18:0/18:2(9Z,12Z)) [Mitochondrial Inner Membrane]
5. Cytidine triphosphate + PA(18:0/18:2(9Z,12Z)) => CDP-DG(18:0/18:2(9Z,12Z)) + Pyrophosphate; catalysed by Phosphatidate cytidylyltransferase 1 (CDS1); EC 2.7.7.41
6. CDP-DG(18:0/18:2(9Z,12Z)) + Glycerol 3-phosphate => Cytidine monophosphate + PGP(18:0/18:2(9Z,12Z)); catalysed by CDP-diacylglycerol--glycerol-3-phosphate 3-phosphatidyltransferase 1, chloroplastic (PGP1); EC 2.7.8.5
7. Water + PGP(18:0/18:2(9Z,12Z)) => PG(18:0/18:2(9Z,12Z)) + Phosphate; catalysed by Putative dual specificity protein phosphatase DSP8 (AT2G35680)
8. PG(18:0/18:2(9Z,12Z)) + CDP-DG(20:1(13Z)/20:1(13Z)) => Cytidine monophosphate + CL(18:0/18:2(9Z,12Z)/20:1(13Z)/20:1(13Z)); catalysed by Cardiolipin synthase (CMP-forming), mitochondrial (CLS)

## Linked pathways
Glycolysis via Dihydroxyacetone phosphate

## Proteins
Cardiolipin synthase (CMP-forming), mitochondrial (CLS, Q93YW7); Phosphatidate cytidylyltransferase 1 (CDS1, O04928); 1-acyl-sn-glycerol-3-phosphate acyltransferase 3 (LPAT3, Q9SYC8); Putative dual specificity protein phosphatase DSP8 (AT2G35680, Q9ZQP1); glycerol-3-phosphate acyltransferase 1 (GPAT1, Q9SHJ5); CDP-diacylglycerol--glycerol-3-phosphate 3-phosphatidyltransferase 1, chloroplastic (PGP1, O80952); Glycerol-3-phosphate dehydrogenase [NAD(+)] 1, chloroplastic (DHAPRD, Q9SCX9)

## Metabolites
CDP-DG(18:0/18:2(9Z,12Z)); CDP-DG(20:1(13Z)/20:1(13Z)); CL(18:0/18:2(9Z,12Z)/20:1(13Z)/20:1(13Z)); Coenzyme A; Cytidine monophosphate; Cytidine triphosphate; Dihydroxyacetone phosphate; Glycerol 3-phosphate; Hydrogen Ion; LPA(18:0/0:0); Linoleoyl-CoA; NAD; NADH; PA(18:0/18:2(9Z,12Z)); PG(18:0/18:2(9Z,12Z)); PGP(18:0/18:2(9Z,12Z)); Phosphate; Pyrophosphate; Stearoyl-CoA; Water